Anaplerotic Reactions in an organism or community that the file does not name
Subsystem of SRR9274852.asm1 (Gibbons-Lab/2021_microbiome_course_data), a genome-scale metabolic model of an organism or community that the file does not name. It holds 4 reactions and 5 genes.
The model file names no subsystems; reactions are grouped by the subsystem or pathway that their identifiers have in BiGG, VMH, KEGG or MetaCyc, so a group may be only a fragment of its pathway.

reaction | equation | compartment | EC | gene rule | PMID
ME2: Malic enzyme (NADP) | L-Malate + Nicotinamide adenine dinucleotide phosphate → CO2 + Nicotinamide adenine dinucleotide phosphate - reduced + Pyruvate | cytosol | 1.1.1.40 | k141_24_123 | -
PPA: Inorganic diphosphatase | H2O + Diphosphate → H+ + 2 Phosphate | cytosol | 3.6.1.1 | k141_16_33 or k141_23_17 or k141_24_74 | -
PPA2: Inorganic triphosphatase | H2O + Inorganic triphosphate → H+ + Phosphate + Diphosphate | cytosol | 3.6.1.25 | k141_23_17 or k141_24_74 | -
PPC: Phosphoenolpyruvate carboxylase | CO2 + H2O + Phosphoenolpyruvate → H+ + Oxaloacetate + Phosphate | cytosol | 4.1.1.31 | k141_41_158 | -